NceranaePA08_1199 (maureencarey/paradigm): Exchange and demand reactions
Organism: an organism or community that the file does not name
126 reactions.

Boundary reactions, cytosol, both ways: lipid.

Boundary reactions, extracellular space, both ways: L-Arabinose; Coprogen; Copper; L-Cysteine; Dodecanoate (n-C12:0); Phosphoethanolamine KDO(2)-lipid (A); Iron (Fe3+); Fe(III)dicitrate; Ferrichrome; Fe-enterobactin; Hydrogen peroxide; Potassium; Maltotriose; Maltotetraose; Sodium; (O16 antigen)x4 core oligosaccharide lipid A; Protoheme C34H30FeN4O4; Tetradecanoate (n-C14:0); Zinc; H+; Aerobactin; Cold adapted KDO(2)-lipid (A); Core oligosaccharide lipid A diphosphate; Fe(III)hydroxamate; Reduced glutathione; Maltohexaose; Maltopentaose; Magnesium; Manganese; Molybdate; Octadecenoate (n-C18:1); Sulfate; Trehalose; KDO(2)-lipid IV(A); H2O; Ergosterol; Hexadecanoate (n-C16:0); Hexadecenoate (n-C16:1); Octadecanoate (n-C18:0); L-Glutamate; Maltose; Zymosterol; D-Glucose; D-Xylose; Thiosulfate; Calcium; L-Arginine; D-Galactose; Fe2+; Cys Gly; Nickel; Phosphatidylethanolamine (18:0/18:2(9Z,12Z)); Phosphatidylethanolamine (18:1(11Z)/18:2(9Z,12Z)); Phosphatidylethanolamine (18:1(11Z)/18:3(5Z,9Z,12Z)); Phosphatidylethanolamine (18:1(9Z)/18:1(9Z)); Phosphatidylethanolamine (18:1(9Z)/18:4(5Z,9Z,12Z,15Z)); Phosphatidylglycerophosphate (1-(11Z)-octadecenoyl,2-hexadecanoyl, 18:1(11Z)/16:0); Cadmium; Decanoate (n-C10:0); (enterobacterial common antigen)x4 core oligosaccharide lipid A; Generic ferrioxamine-Fe-III; Mercury charged 2; Hexanoate (n-C6:0); Core oligosaccharide lipid A; KDO(2)-lipid (A); Octanoate (n-C8:0); Fecosterol; Salmochelin-S2-Fe-III; Salmochelin-S4-Fe-III; 1' Phosphoethanolamin lipidIVa; 1-Phosphatidyl-D-myo-inositol (1-(9Z)-octadecenoyl,2-hexadecanoyl, 18:1(9Z)/16:0); Phosphatidylethanolamine (18:0/18:1(9Z)); Phosphatidylethanolamine (18:1(9Z)/18:2(9Z,12Z)); Phosphatidylglycerol (1-(11Z)-octadecenoyl,2-hexadecanoyl, 18:1(11Z)/16:0); Phosphatidylglycerol (1-(9Z)-octadecenoyl,2-hexadecanoyl, 18:1(9Z)/16:0); Phosphatidylglycerophosphate (1-(9Z)-octadecenoyl,2-hexadecanoyl, 18:1(9Z)/16:0); Ferrichrome C24H38FeN9O11; Oxidized glutathione; Tetradecenoate (n-C14:1); 4-Amino-4-deoxy-L-arabinose modified core oligosaccharide lipid A; Ferric 2,3-dihydroxybenzoylserine; Episterol; Co2+; Phosphatidylethanolamine (18:0/18:3(5Z,9Z,12Z)); Phosphatidylethanolamine (18:0/18:4(5Z,9Z,12Z,15Z)); Phosphatidylethanolamine (18:1(11Z)/18:1(9Z)); Phosphatidylethanolamine (18:1(11Z)/18:4(5Z,9Z,12Z,15Z)); Phosphatidylethanolamine (18:2(9Z,12Z)/18:3(5Z,9Z,12Z)); 1,4-alpha-D-glucan; Lanosterol; 1-Phosphatidyl-D-myo-inositol (1-(11Z)-octadecenoyl,2-hexadecanoyl, 18:1(11Z)/16:0); Phosphatidylethanolamine (18:1(9Z)/18:3(5Z,9Z,12Z)); 1,2-ditetradec-7-enoyl-sn-glycerol 3-phosphate; Periplasmic lipid A binding protein; 1' Phosphoethanolamin lipidIVa; Phosphatidylethanolamine (dihexadecanoyl, n-C16:0); Phosphatidylethanolamine (dihexadec-9enoyl, n-C16:1); Phosphatidylglycerol (didodecanoyl, n-C12:0); Phosphatidylglycerol (ditetradecanoyl, n-C14:0); Phosphatidylglycerol (dioctadec-11-enoyl, n-C18:1); Phosphatidylglycerophosphate (dihexadec-9-enoyl, n-C16:1); Phosphatidylglycerophosphate (dioctadecanoyl, n-C18:0); 1,2-didodecanoyl-sn-glycerol 3-phosphate; 1,2-dihexadec-9-enoyl-sn-glycerol 3-phosphate; 1,2-dioctadecanoyl-sn-glycerol 3-phosphate; 1,2-dioctadec-11-enoyl-sn-glycerol 3-phosphate; Phosphatidylethanolamine (ditetradec-7-enoyl, n-C14:1); Phosphatidylglycerol (dihexadec-9-enoyl, n-C16:1); Phosphatidylethanolamine (didodecanoyl, n-C12:0); Phosphatidylglycerophosphate (dihexadecanoyl, n-C16:0); Phosphatidylethanolamine (dioctadecanoyl, n-C18:0); Phosphatidylglycerophosphate (dioctadec-11-enoyl, n-C18:1); Phosphatidylethanolamine (dioctadec-11-enoyl, n-C18:1); Phosphatidylglycerol (ditetradec-7-enoyl, n-C14:1); Phosphatidylglycerol (dioctadecanoyl, n-C18:0); Phosphatidylglycerophosphate (ditetradecanoyl, n-C14:0); Heptosyl-glucosyl-heptosyl-heptosyl-kdo2-lipidA; Heptosyl-glucosyl-heptosyl-heptosyl-kdo2-lipidA (glucosediamine); 1,2-ditetradecanoyl-sn-glycerol 3-phosphate; 1,2-dihexadecanoyl-sn-glycerol 3-phosphate; Phosphatidylethanolamine (ditetradecanoyl, n-C14:0); Phosphatidylglycerol (dihexadecanoyl, n-C16:0); Phosphatidylglycerophosphate (didodecanoyl, n-C12:0); Phosphatidylglycerophosphate (ditetradec-7-enoyl, n-C14:1).

Boundary reactions, extracellular, both ways: protein.